Murein Biosynthesis in an organism or community that the file does not name
Subsystem of SRR9274596.asm1 (Gibbons-Lab/2021_microbiome_course_data), a genome-scale metabolic model of an organism or community that the file does not name. It holds 11 reactions and 5 genes.
The model file names no subsystems; reactions are grouped by the subsystem or pathway that their identifiers have in BiGG, VMH, KEGG or MetaCyc, so a group may be only a fragment of its pathway.

1. N-Acetylneuraminate pyruvate-lyase, EC 2.5.1.56
   N-Acetyl-D-mannosamine + H2O + Phosphoenolpyruvate <-> N-Acetylneuraminate + Phosphate  (cytosol)

2. Murein D,D-carboxypeptidase (murein5p4p) (periplasm), EC 3.4.16.4
   H2O + Two linked disacharide pentapeptide and tetrapeptide murein units (uncrosslinked, middle of chain) -> D-Alanine + Two linked disacharide tetrapeptide murein units (uncrosslinked, middle of chain)  (periplasm)

3. Murein L,D-carboxypeptidase (murein4p4p) (periplasm), EC 3.4.17.13
   H2O + Two linked disacharide tetrapeptide murein units (uncrosslinked, middle of chain) -> D-Alanine + Two linked disacharide tetrapeptide and tripeptide murein units (uncrosslinked, middle of chain)  (periplasm)

4. Murein L,D-carboxypeptidase (murein4p3p) (periplasm), EC 3.4.17.13
   H2O + Two linked disacharide tetrapeptide and tripeptide murein units (uncrosslinked, middle of chain) -> D-Alanine + Two linked disacharide tripeptide murein units (uncrosslinked, middle of chain)  (periplasm)

5. Murein D,D-carboxypeptidase (murein5p3p) (periplasm), EC 3.4.16.4
   H2O + Two linked disacharide pentapeptide and tripeptide murein units (uncrosslinked, middle of chain) -> D-Alanine + Two linked disacharide tetrapeptide and tripeptide murein units (uncrosslinked, middle of chain)  (periplasm)

6. Murein polymerizing transglycosylase
   2 Undecaprenyl-diphospho-N-acetylmuramoyl-(N-acetylglucosamine)-L-ala-D-glu-meso-2,6-diaminopimeloyl-D-ala-D-ala [cytosol] -> 2 H+ [cytosol] + Two linked disacharide pentapeptide murein units (uncrosslinked, middle of chain) [periplasm] + 2 Undecaprenyl diphosphate [cytosol]
   Genes: k141_343_71 or k141_343_79 or k141_393_39 or (k141_343_71 and k141_393_39) or (k141_343_79 and k141_393_39) or (k141_393_35 and k141_393_39)

7. Murein crosslinking transpeptidase 1A:(A2pm->D-ala) (periplasm)
   Two linked disacharide pentapeptide murein units (uncrosslinked, middle of chain) -> D-Alanine + Two disacharide linked murein units, pentapeptide crosslinked tetrapeptide (A2pm->D-ala) (middle of chain)  (periplasm)
   Genes: k141_239_15 or k141_343_71 or k141_343_79 or k141_393_35

8. Murein crosslinking transpeptidase 1B:(A2pm->A2pm) (periplasm)
   Two linked disacharide pentapeptide murein units (uncrosslinked, middle of chain) -> D-Alanyl-D-alanine + Two disacharide linked murein units, pentapeptide corsslinked tripeptide (A2pm->A2pm) (middle of chain)  (periplasm)
   Genes: k141_239_15 or k141_343_71 or k141_343_79 or k141_393_35

9. Murein polymerizing transglycosylase 2 (three linked units)
   Two linked disacharide pentapeptide murein units (uncrosslinked, middle of chain) [periplasm] + Undecaprenyl-diphospho-N-acetylmuramoyl-(N-acetylglucosamine)-L-ala-D-glu-meso-2,6-diaminopimeloyl-D-ala-D-ala [cytosol] -> H+ [cytosol] + Three linked disacharide pentapeptide murein units (uncrosslinked, middle of chain) [periplasm] + Undecaprenyl diphosphate [cytosol]
   Genes: k141_343_71 or k141_343_79 or k141_393_39 or (k141_343_71 and k141_393_39) or (k141_343_79 and k141_393_39) or (k141_393_35 and k141_393_39)

10. Murein crosslinking transpeptidase 1A:(A2pm->D-ala) (periplasm)
   Three linked disacharide pentapeptide murein units (uncrosslinked, middle of chain) -> 2 D-Alanine + Three disacharide linked murein units (pentapeptide crosslinked tetrapeptide (A2pm->D-ala) tetrapeptide corsslinked tetrapeptide (A2pm->D-ala)) (middle of chain)  (periplasm)
   Genes: k141_239_15 or k141_343_71 or k141_343_79 or k141_393_35

11. Murein D,D-carboxypeptidase (murein5px4px4p) (periplasm), EC 3.4.16.4
   H2O + Three disacharide linked murein units (pentapeptide crosslinked tetrapeptide (A2pm->D-ala) tetrapeptide corsslinked tetrapeptide (A2pm->D-ala)) (middle of chain) -> D-Alanine + Three disacharide linked murein units (tetrapeptide crosslinked tetrapeptide (A2pm->D-ala) & tetrapeptide corsslinked tetrapeptide (A2pm->D-ala)) (middle of chain)  (periplasm)

Genes: k141_239_15, k141_343_71, k141_343_79, k141_393_35, k141_393_39